Cardiolipin Biosynthesis CL(14:0/i-15:0/i-21:0/22:0) (SMP0277942)

Organism: Mus musculus
Category: Metabolite Pathway / Metabolic

Description
Cardiolipin (CL) is an important component of the inner mitochondrial membrane where it constitutes about 20% of the total lipid composition. It is essential for the optimal function of numerous enzymes that are involved in mitochondrial energy metabolism (Wikipedia). Cardiolipin biosynthesis occurs mainly in the mitochondria, but there also exists an alternative synthesis route for CDP-diacylglycerol that takes place in the endoplasmic reticulum. This second route may supplement this pathway. All membrane-localized enzymes are coloured dark green in the image. First, dihydroxyacetone phosphate (or glycerone phosphate) from glycolysis is used by the cytosolic enzyme glycerol-3-phosphate dehydrogenase [NAD(+)] to synthesize sn-glycerol 3-phosphate. Second, the mitochondrial outer membrane enzyme glycerol-3-phosphate acyltransferase esterifies an acyl-group to the sn-1 position of sn-glycerol 3-phosphate to form 1-acyl-sn-glycerol 3-phosphate (lysophosphatidic acid or LPA). Third, the enzyme 1-acyl-sn-glycerol-3-phosphate acyltransferase converts LPA into phosphatidic acid (PA or 1,2-diacyl-sn-glycerol 3-phosphate) by esterifying an acyl-group to the sn-2 position of the glycerol backbone. PA is then transferred to the inner mitochondrial membrane to continue cardiolipin synthesis. Fourth, magnesium-dependent phosphatidate cytidylyltransferase catalyzes the conversion of PA into CDP-diacylglycerol. Fifth, CDP-diacylglycerol--glycerol-3-phosphate 3-phosphatidyltransferase synthesizes phosphatidylglycerophosphate (PGP). Sixth, phosphatidylglycerophosphatase and protein-tyrosine phosphatase dephosphorylates PGP to form phosphatidylglycerol (PG). Last, cardiolipin synthase catalyzes the synthesis of cardiolipin by transferring a phosphatidyl group from a second CDP-diacylglycerol to PG. It requires a divalent metal cation cofactor.

References
PMID 3027100, PMID 3755721, PMID 3015943, PMID 1721057, PMID 16682971, PMID 16141072